A KEGG organism pathway
Organism: Mycoplasmoides pneumoniae M129-B7 (Prokaryotes > Bacteria > Mycoplasmatota > Mycoplasmoides)
Projected from a reference pathway through KEGG orthologs, so not all of it need apply to this organism.

[Genes]
C985_0429: thiouridylase [K00566; EC 2.8.1.13]
C985_0560: thiamine biosynthesis protein ThiI [K03151; EC 2.8.1.4]

Name of this pathway: Sulfur relay system - Mycoplasmoides pneumoniae M129-B7
KEGG pathway mpb04122
Class: Genetic Information Processing > Folding, sorting and degradation

Ubiquitin and ubiquitin-like proteins (Ubls) are signalling messengers that control many cellular functions, such as cell proliferation, apoptosis, and DNA repair. It is suggested that Ub-protein modification evolved from prokaryotic sulfurtransfer systems. Molybdenum cofactor (Moco) and thiamin are sulfur-containing cofactors whose biosynthesis includes a key sulfur transfer step that uses unique sulfur carrier proteins, MoaD and ThiS. Ubiquitin, MoaD, and ThiS are all structurally related proteins whose C-termini are activated through adenylation by homologous E1-like enzymes. s2T biosynthesis may share similar chemistry with Moco and thiamin synthesis. In Saccharomyces cerevisiae, Urm1 and Uba4 function as part of a ubl protein conjugation system, though they have sequence homology to bacterial sulfur-transfer enzymes and the ability to function in sulfur transfer.
